bin_023 (David-Lee86/min-com-choc): heme b biosynthesis V (aerobic)
Organism: an organism or community that the file does not name
4 reactions and 2 genes.

reaction | equation | compartment | EC | gene rule | PMID
UROGENDECARBOX-RXN: Uroporphyrinogen-III carboxy-lyase | uroporphyrinogen-III + 4 H+ → coproporphyrinogen III + 4 CO2 | cytosol | - | - | -
RXN0-1461: Coproporphyrinogen:oxygen oxidoreductase(decarboxylating) | coproporphyrinogen III + dioxygen + 2 H+ → protoporphyrinogen IX + 2 CO2 + 2 H2O | cytosol | - | bin_023_contig56_75333_76256_+ | -
RXN-21483 | 3 a ubiquinone + protoporphyrinogen IX → 3 a ubiquinol + protoporphyrin IX | cytosol | - | bin_023_contig38_16490_17008_+ | -
PROTOHEMEFERROCHELAT-RXN: Protoporphyrin ferro-lyase | protoporphyrin IX + Fe2+ → protoheme + 2 H+ | cytosol | - | - | -

Genes: bin_023_contig56_75333_76256_+, bin_023_contig38_16490_17008_+